Pyrimidine metabolism - Arthrobacter sp. FB24
KEGG pathway art00240
Organism: Arthrobacter sp. FB24 (Prokaryotes > Bacteria > Actinomycetota > Arthrobacter)
Projected from a reference pathway through KEGG orthologs, so not all of it need apply to this organism.
Class: Metabolism > Nucleotide metabolism

[Pyrimidine deoxyribonucleotide biosynthesis, UDP => dTTP (module M00938, complete in this genome)]
1. UDP => dUDP. dUDP + Thioredoxin disulfide + H2O <=> Thioredoxin + UDP (R02018, EC 1.17.4.1). Catalysed by ribonucleoside-diphosphate reductase alpha chain: Arth_2356; ribonucleoside-diphosphate reductase beta chain: Arth_2355.
2. dUDP <=> dUTP. ATP + dUDP <=> ADP + dUTP (R02331, EC 2.7.4.6). Catalysed by nucleoside-diphosphate kinase: Arth_2395.
3. dUTP => dUMP. dUTP + H2O <=> dUMP + Diphosphate (R02100, EC 3.6.1.23). Catalysed by dUTP diphosphatase: Arth_1636.
4. dUMP => dTMP. dUMP + 5,10-Methylenetetrahydrofolate <=> Dihydrofolate + dTMP (R02101, EC 2.1.1.45). Catalysed by thymidylate synthase: Arth_3018.
5. dTMP => dTDP. ATP + dTMP <=> ADP + dTDP (R02094, EC 2.7.4.9). Catalysed by dTMP kinase: Arth_0056, Arth_0717.
6. dTDP <=> dTTP. ATP + dTDP <=> ADP + dTTP (R02093, EC 2.7.4.6). Catalysed by nucleoside-diphosphate kinase: Arth_2395.

[Pyrimidine ribonucleotide biosynthesis, UMP => UDP/UTP,CDP/CTP (module M00052, complete in this genome)]
1. UMP <=> UDP. ATP + UMP <=> ADP + UDP (R00158, EC 2.7.4.22). Catalysed by uridylate kinase: Arth_1369.
2. UDP <=> UTP. ATP + UDP <=> ADP + UTP (R00156, EC 2.7.4.6). Catalysed by nucleoside-diphosphate kinase: Arth_2395.
3. UTP => CTP. ATP + UTP + Ammonia <=> ADP + Orthophosphate + CTP (R00571, EC 6.3.4.2). Catalysed by CTP synthase: Arth_1519. Alternatively: ATP + UTP + L-Glutamine + H2O <=> ADP + Orthophosphate + CTP + L-Glutamate (R00573, EC 6.3.4.2). Catalysed by CTP synthase: Arth_1519.
4. CTP <=> CDP. ATP + CDP <=> ADP + CTP (R00570, EC 2.7.4.6). Catalysed by nucleoside-diphosphate kinase: Arth_2395.

[Deoxyribonucleotide biosynthesis, ADP/GDP/CDP/UDP => dATP/dGTP/dCTP/dUTP (module M00053, complete in this genome)]
1. ADP => dADP. dADP + Thioredoxin disulfide + H2O <=> Thioredoxin + ADP (R02017, EC 1.17.4.1). Catalysed by ribonucleoside-diphosphate reductase alpha chain: Arth_2356; ribonucleoside-diphosphate reductase beta chain: Arth_2355.
2. dADP => dATP. ATP + dADP <=> ADP + dATP (R01137, EC 2.7.4.6). Catalysed by nucleoside-diphosphate kinase: Arth_2395.
3. New starting compound: GDP => dGDP. dGDP + Thioredoxin disulfide + H2O <=> GDP + Thioredoxin (R02019, EC 1.17.4.1). Catalysed by ribonucleoside-diphosphate reductase alpha chain: Arth_2356; ribonucleoside-diphosphate reductase beta chain: Arth_2355.
4. dGDP => dGTP. ATP + dGDP <=> ADP + dGTP (R01857, EC 2.7.4.6). Catalysed by nucleoside-diphosphate kinase: Arth_2395.
5. New starting compound: CDP => dCDP. dCDP + Thioredoxin disulfide + H2O <=> Thioredoxin + CDP (R02024, EC 1.17.4.1). Catalysed by ribonucleoside-diphosphate reductase alpha chain: Arth_2356; ribonucleoside-diphosphate reductase beta chain: Arth_2355.
6. dCDP <=> dCTP. ATP + dCDP <=> ADP + dCTP (R02326, EC 2.7.4.6). Catalysed by nucleoside-diphosphate kinase: Arth_2395.
7. New starting compound: UDP => dUDP. Reaction R02018 (Arth_2356, Arth_2355), as in step 1 of module M00938.
8. dUDP <=> dUTP. Reaction R02331 (Arth_2395), as in step 2 of module M00938.

[De novo pyrimidine biosynthesis, glutamine (+ PRPP) => UMP (module M00051, partly present)]
1. L-Glutamine => Carbamoyl phosphate. 2 ATP + L-Glutamine + HCO3- + H2O <=> 2 ADP + Orthophosphate + L-Glutamate + Carbamoyl phosphate (R00575, EC 6.3.5.5). Catalysed by carbamoyl-phosphate synthase large subunit: Arth_2262; carbamoyl-phosphate synthase small subunit: Arth_2263.
2. Carbamoyl phosphate => N-Carbamoyl-L-aspartate. Carbamoyl phosphate + L-Aspartate <=> Orthophosphate + N-Carbamoyl-L-aspartate (R01397, EC 2.1.3.2). Catalysed by aspartate carbamoyltransferase catalytic subunit: Arth_2266.
3. N-Carbamoyl-L-aspartate <=> (S)-Dihydroorotate. (S)-Dihydroorotate + H2O <=> N-Carbamoyl-L-aspartate (R01993, EC 3.5.2.3). Catalysed by dihydroorotase: Arth_2265.
4. (S)-Dihydroorotate <=> Orotate. (S)-Dihydroorotate + Quinone <=> Orotate + Hydroquinone (R01868, EC 1.3.5.2). Catalysed by dihydroorotate dehydrogenase: Arth_2221.
5. Orotate + 5-Phospho-alpha-D-ribose 1-diphosphate <=> Orotidine 5'-phosphate. Orotidine 5'-phosphate + Diphosphate <=> Orotate + 5-Phospho-alpha-D-ribose 1-diphosphate (R01870, EC 2.4.2.10). Catalysed by orotate phosphoribosyltransferase: Arth_0512.
6. Orotidine 5'-phosphate => UMP. Orotidine 5'-phosphate <=> UMP + CO2 (R00965, EC 4.1.1.23). Catalysed by orotidine-5'-phosphate decarboxylase: Arth_2261.

[Further reactions]
- 5,6-Dihydrouracil <=> 3-Ureidopropionate. 5,6-Dihydrouracil + H2O <=> 3-Ureidopropionate (R02269, EC 3.5.2.2). Catalysed by dihydropyrimidinase: Arth_4066.
- (R)-5,6-Dihydrothymine <=> (R)-3-Ureidoisobutyrate. (R)-5,6-Dihydrothymine + H2O <=> (R)-3-Ureidoisobutyrate (R03055, EC 3.5.2.2). Catalysed by dihydropyrimidinase: Arth_4066.
- 3-Oxopropanoate => 3-Hydroxypropanoate. 3-Hydroxypropanoate + NADP+ <=> 3-Oxopropanoate + NADPH + H+ (R09289, EC 1.1.1.-). Catalysed by 3-hydroxypropanoate dehydrogenase: Arth_0129.
- Uracil => UMP. UMP + Diphosphate <=> Uracil + 5-Phospho-alpha-D-ribose 1-diphosphate (R00966, EC 2.4.2.9). Catalysed by uracil phosphoribosyltransferase: Arth_0647; pyrimidine operon attenuation protein / uracil phosphoribosyltransferase: Arth_2267.
- UMP => Uridine. UMP + H2O <=> Uridine + Orthophosphate (R00963, EC 3.1.3.5). Catalysed by 5'-nucleotidase: Arth_0677; 5'-nucleotidase: Arth_0515.
- Uridine => Uracil. Uridine + H2O <=> Uracil + D-Ribose (R01080, EC 3.2.2.3). Catalysed by inosine/uridine nucleosidase: Arth_0081.
- dUMP => dUDP. ATP + dUMP <=> ADP + dUDP (R02098, EC 2.7.4.9). Catalysed by dTMP kinase: Arth_0056, Arth_0717.
- dUMP => Deoxyuridine. dUMP + H2O <=> Deoxyuridine + Orthophosphate (R02102, EC 3.1.3.5). Catalysed by 5'-nucleotidase: Arth_0677; 5'-nucleotidase: Arth_0515.
- Deoxyuridine => dUMP. ATP + Deoxyuridine <=> ADP + dUMP (R02099, EC 2.7.1.21). Catalysed by thymidine kinase: Arth_1631.
- Deoxyuridine <=> Uracil. Deoxyuridine + Orthophosphate <=> Uracil + 2-Deoxy-D-ribose 1-phosphate (R02484, EC 2.4.2.4). Catalysed by thymidine phosphorylase: Arth_1142.
- dTMP => Thymidine. dTMP + H2O <=> Thymidine + Orthophosphate (R01569, EC 3.1.3.5). Catalysed by 5'-nucleotidase: Arth_0677; 5'-nucleotidase: Arth_0515.
- Thymidine => dTMP. ATP + Thymidine <=> ADP + dTMP (R01567, EC 2.7.1.21). Catalysed by thymidine kinase: Arth_1631.
- Thymidine <=> Thymine + 2-Deoxy-D-ribose 1-phosphate. Thymidine + Orthophosphate <=> Thymine + 2-Deoxy-D-ribose 1-phosphate (R01570, EC 2.4.2.4). Catalysed by thymidine phosphorylase: Arth_1142.
- dTTP => dTMP. dTTP + H2O <=> dTMP + Diphosphate (R11323, EC 3.6.1.-). Catalysed by nucleoside triphosphate pyrophosphatase: Arth_1272.
- UTP => UMP. UTP + H2O <=> UMP + Diphosphate (R00662, EC 3.6.1.-). Catalysed by nucleoside triphosphate pyrophosphatase: Arth_1272.
- CTP => CMP. CTP + H2O <=> CMP + Diphosphate (R00515, EC 3.6.1.-). Catalysed by nucleoside triphosphate pyrophosphatase: Arth_1272.
- Cytosine => Uracil. Cytosine + H2O <=> Uracil + Ammonia (R00974, EC 3.5.4.1). Catalysed by cytosine/creatinine deaminase: Arth_0892.
- CMP => Cytidine. CMP + H2O <=> Cytidine + Orthophosphate (R00511, EC 3.1.3.5). Catalysed by 5'-nucleotidase: Arth_0677; 5'-nucleotidase: Arth_0515.
- CMP <=> CDP. ATP + CMP <=> ADP + CDP (R00512, EC 2.7.4.25). Catalysed by CMP/dCMP kinase: Arth_1536.
- dCMP => Deoxycytidine. dCMP + H2O <=> Deoxycytidine + Orthophosphate (R01664, EC 3.1.3.5). Catalysed by 5'-nucleotidase: Arth_0677; 5'-nucleotidase: Arth_0515.
- dCMP <=> dCDP. ATP + dCMP <=> ADP + dCDP (R01665, EC 2.7.4.25). Catalysed by CMP/dCMP kinase: Arth_1536.
- 2'-Deoxy-5-hydroxymethylcytidine-5'-diphosphate => 2'-Deoxy-5-hydroxymethylcytidine-5'-triphosphate. 2'-Deoxy-5-hydroxymethylcytidine-5'-diphosphate + ATP <=> 2'-Deoxy-5-hydroxymethylcytidine-5'-triphosphate + ADP (R00139, EC 2.7.4.6). Catalysed by nucleoside-diphosphate kinase: Arth_2395.
- Deoxycytidine => Deoxyuridine. Deoxycytidine + H2O <=> Deoxyuridine + Ammonia (R02485, EC 3.5.4.5). Catalysed by cytidine deaminase: Arth_1141.
- dCTP => dUTP. dCTP + H2O <=> dUTP + Ammonia (R02325, EC 3.5.4.13). Catalysed by dCTP deaminase: Arth_3877.
- Cytidine => Uridine. Cytidine + H2O <=> Uridine + Ammonia (R01878, EC 3.5.4.5). Catalysed by cytidine deaminase: Arth_1141.
- 5-Methylcytosine => Thymine. 5-Methylcytosine + H2O <=> Thymine + Ammonia (R01411, EC 3.5.4.1). Catalysed by cytosine/creatinine deaminase: Arth_0892.
- 2',3'-Cyclic UMP => 3'-UMP. 2',3'-Cyclic UMP + H2O <=> 3'-UMP (R03538, EC 3.1.4.16). Catalysed by 2',3'-cyclic-nucleotide 2'-phosphodiesterase / 3'-nucleotidase: Arth_2988.
- 3'-UMP => Uridine. 3'-UMP + H2O <=> Uridine + Orthophosphate (R01877, EC 3.1.3.6). Catalysed by 2',3'-cyclic-nucleotide 2'-phosphodiesterase / 3'-nucleotidase: Arth_2988.
- 2',3'-Cyclic CMP => 3'-CMP. 2',3'-Cyclic CMP + H2O <=> 3'-CMP (R03929, EC 3.1.4.16). Catalysed by 2',3'-cyclic-nucleotide 2'-phosphodiesterase / 3'-nucleotidase: Arth_2988.
- 3'-CMP => Cytidine. 3'-CMP + H2O <=> Cytidine + Orthophosphate (R02370, EC 3.1.3.6). Catalysed by 2',3'-cyclic-nucleotide 2'-phosphodiesterase / 3'-nucleotidase: Arth_2988.

[Modules complete in this genome]
- Pyrimidine ribonucleotide biosynthesis, UMP => UDP/UTP,CDP/CTP (M00052)
- Deoxyribonucleotide biosynthesis, ADP/GDP/CDP/UDP => dATP/dGTP/dCTP/dUTP (M00053)
- Pyrimidine deoxyribonucleotide biosynthesis, UDP => dTTP (M00938)
